Path2Models BMID000000141238: Peptidoglycan biosynthesis
Organism: Bacillus cereus subsp. cytotoxis (strain NVH 391-98)
15 reactions and 24 genes.
The model assigns no subsystems; reactions are grouped by the KEGG pathway of their KEGG reaction, so a group may be only a fragment of its pathway. Arrows are two-way because the pipeline did not curate directions.

- H(+) + UDP-N-acetylmuramoyl-L-alanyl-D-glutamyl-6-carboxy-L-lysyl-D-alanyl-D-alanine + ADP + phosphate <=> UDP-N-acetylmuramoyl-L-alanyl-D-gamma-glutamyl-meso-2,6-diaminoheptanedioate(4-) + ATP + D-alanyl-D-alanine in the intracellular. UDP-N-acetylmuramoyl-L-alanyl-D-glutamyl-meso-2,6-diaminoheptanedioate:D-alanyl-D-alanine ligase(ADP-forming) (EC 6.3.2.10, 6.3.2.15), encoded by BCER98_RS01340 [Bcer98_0233] or MetaCyc_GH2A_274_MONOMER.
- H(+) + D-alanyl-D-alanine + ADP + phosphate <=> 2 D-alanine zwitterion + ATP in the intracellular. D-alanine:D-alanine ligase (ADP-forming) (EC 6.3.2.4), encoded by BCER98_RS01335 [Bcer98_0232] or MetaCyc_GH2A_273_MONOMER.
- H(+) + ADP + UDP-N-acetyl-alpha-D-muramoyl-L-alanyl-gamma-D-glutamyl-L-lysyl-D-alanyl-D-alanine + phosphate <=> ATP + D-alanyl-D-alanine + UDP-N-acetylmuramoyl-L-alanyl-D-gamma-glutamyl-L-lysine(3-) in the intracellular. UDP-N-acetylmuramoyl-L-alanyl-D-glutamyl-L-lysine:alanyl-D-alanine ligase (ADP-forming) (EC 6.3.2.10), encoded by BCER98_RS01340 [Bcer98_0233].
- H(+) + ADP + UDP-N-acetylmuramoyl-L-alanyl-D-gamma-glutamyl-L-lysine(3-) + phosphate <=> ATP + L-lysinium(1+) + UDP-N-acetylmuramoyl-L-alanyl-D-glutamate(4-) in the intracellular. UDP-N-acetylmuramoyl-L-alanyl-D-glutamate:L-lysine gamma-ligase (ADP-forming) (EC 6.3.2.7), encoded by MetaCyc_GH2A_2672_MONOMER.
- H(+) + UDP-N-acetylmuramoyl-L-alanyl-D-gamma-glutamyl-meso-2,6-diaminoheptanedioate(4-) + ADP + phosphate <=> ATP + meso-2,6-diaminopimelic acid dizwitterion + UDP-N-acetylmuramoyl-L-alanyl-D-glutamate(4-) in the intracellular. UDP-N-acetylmuramoyl-L-alanyl-D-glutamate:(L)-meso-2,6-diaminoheptanedioate gamma-ligase (ADP-forming) (EC 6.3.2.13), encoded by BCER98_RS12970 [Bcer98_2564] or MetaCyc_GH2A_2672_MONOMER.
- H(+) + ADP + phosphate + UDP-N-acetylmuramoyl-L-alanyl-D-glutamate(4-) <=> UDP-N-acetylmuramoyl-L-alaninate(3-) + ATP + D-glutamate in the intracellular. UDP-N-acetylmuramoyl-L-alanine:D-glutamate ligase(ADP-forming) (EC 6.3.2.9), encoded by murD [Bcer98_2562] or MetaCyc_GH2A_2670_MONOMER.
- H(+) + UDP-N-acetylmuramoyl-L-alaninate(3-) + ADP + phosphate <=> ATP + L-alanine zwitterion + UDP-N-acetyl-alpha-D-muramate in the intracellular. UDP-N-acetylmuramate:L-alanine ligase (ADP-forming) (EC 6.3.2.8), encoded by murC [Bcer98_3349] or MetaCyc_GH2A_3459_MONOMER.
- H(+) + NADH(2-) + UDP-N-acetyl-3-O-(1-carboxylatovinyl)-alpha-D-glucosamine <=> UDP-N-acetyl-alpha-D-muramate + NAD(+) in the intracellular. UDP-N-acetylmuramate:NADP+ oxidoreductase (EC 1.1.1.158), encoded by murB [Bcer98_2559] or murB [Bcer98_3647].
- H(+) + UDP-N-acetyl-3-O-(1-carboxylatovinyl)-alpha-D-glucosamine + NADPH <=> NADP(+) + UDP-N-acetyl-alpha-D-muramate in the intracellular. UDP-N-acetylmuramate:NADP+ oxidoreductase (EC 1.1.1.158), encoded by murB [Bcer98_2559] or murB [Bcer98_3647] or MetaCyc_GH2A_2667_MONOMER or MetaCyc_GH2A_3781_MONOMER.
- H2O + Undecaprenyl diphosphate <=> H(+) + ditrans,octacis-undecaprenyl phosphate + phosphate in the intracellular. undecaprenyl-diphosphate phosphohydrolase (EC 3.6.1.27), encoded by BCER98_RS03220 [Bcer98_0572] or uppP [Bcer98_1110] or MetaCyc_GH2A_660_MONOMER or MetaCyc_GH2A_1222_MONOMER.
- undecaprenyldiphosphonato-N-acetylmuramoyl-L-alanyl-D-gamma-glutamyl-L-lysyl-D-alanyl-D-alanine + UMP(2-) <=> UDP-N-acetyl-alpha-D-muramoyl-L-alanyl-gamma-D-glutamyl-L-lysyl-D-alanyl-D-alanine + ditrans,octacis-undecaprenyl phosphate in the intracellular. UDPMurAc(oyl-L-Ala-D-gamma-Glu-L-Lys-D-Ala-D-Ala):undecaprenyl-phosphate phospho-N-acetylmuramoyl-pentapeptide-transferase (EC 2.7.8.13), encoded by mraY [Bcer98_2563].
- UDP-N-acetylmuramoyl-L-alanyl-D-glutamyl-6-carboxy-L-lysyl-D-alanyl-D-alanine + ditrans,octacis-undecaprenyl phosphate <=> N-acetylmuramoyl-L-alanyl-D-glutamyl-meso-2,6-diaminopimelyl-D-alanyl-D-alanine-diphosphoundecaprenol + UMP(2-) in the intracellular. UDP-N-acetylmuramoyl-L-alanyl-gamma-D-glutamyl-meso-2,6-diaminopimeloyl-D-alanyl-D-alanine:undecaprenyl-phosphate phospho-N-acetylmuramoyl-pentapeptide-transferase (EC 2.7.8.13), encoded by mraY [Bcer98_2563] or MetaCyc_GH2A_2671_MONOMER.
- H(+) + N-acetylmuramoyl-L-alanyl-D-glutamyl-meso-2,6-diaminopimelyl-D-alanyl-D-alanine-diphosphoundecaprenyl-N-acetylglucosamine + UDP <=> N-acetylmuramoyl-L-alanyl-D-glutamyl-meso-2,6-diaminopimelyl-D-alanyl-D-alanine-diphosphoundecaprenol + UDP-N-acetyl-alpha-D-glucosamine(2-) in the intracellular. UDP-N-acetyl-D-glucosamine:undecaprenyl-diphospho-N-acetylmuramoyl-L-alanyl-gamma-D-glutamyl-meso-2,6-diaminopimeloyl-D-alanyl-D-alanine 4-beta-N-acetylglucosaminlytransferase (EC 2.4.1.227), encoded by murG [Bcer98_2560] or MetaCyc_GH2A_2668_MONOMER.
- UDP-N-acetyl-alpha-D-glucosamine(2-) + phosphoenolpyruvate <=> UDP-N-acetyl-3-O-(1-carboxylatovinyl)-alpha-D-glucosamine + phosphate in the intracellular. Phosphoenolpyruvate:UDP-N-acetyl-D-glucosamine 1-carboxyvinyl-transferase (EC 2.5.1.7), encoded by murA [Bcer98_3806] or murA [Bcer98_3855] or MetaCyc_GH2A_3941_MONOMER or MetaCyc_GH2A_3989_MONOMER.
- H(+) + undecaprenyldiphosphonato-N-acetyl-(N-acetylglucosaminyl)muramoyl-L-alanyl-gamma-D-glutamyl-L-lysyl-D-alanyl-D-alanine + UDP <=> undecaprenyldiphosphonato-N-acetylmuramoyl-L-alanyl-D-gamma-glutamyl-L-lysyl-D-alanyl-D-alanine + UDP-N-acetyl-alpha-D-glucosamine(2-) in the intracellular. UDP-N-acetyl-D-glucosamine:N-acetyl-alpha-D-muramyl(oyl-L-Ala-gamma-D-Glu-L-Lys-D-Ala-D-Ala)-diphosphoundecaprenol 4-beta-N-acetylglucosaminlytransferase (EC 2.4.1.227), encoded by murG [Bcer98_2560] or MetaCyc_GH2A_2668_MONOMER.